# Viral life cycle - HIV-1 - Pseudomonas sp. ML2-2023-6
KEGG pathway psmz03250
Organism: Pseudomonas sp. ML2-2023-6 (Prokaryotes > Bacteria > other Gammaproteobacteria > Pseudomonas)
The steps and any description are KEGG's general ones. This genome's genes are matched to them by orthology.
Only part of this genome's gene assignments is listed here.
Class: Genetic Information Processing > Information processing in viruses

[Genes]
* V6L79_19770: peptidylprolyl isomerase [K03767; EC 5.2.1.8]
